One subsystem of Shewanella_SEED_model (YongNie-PKU/GSMM-models), a genome-scale metabolic model of an organism or community that the file does not name: 24 reactions and 33 genes.
The model file names no subsystems; reactions are grouped by the subsystem or pathway that their identifiers have in BiGG, VMH, KEGG or MetaCyc, so a group may be only a fragment of its pathway.

reaction | equation | compartment | EC | gene rule | PMID
ATP:L-aspartate 4-phosphotransferase | ATP + L-Aspartate <=> ADP + 4-Phospho-L-aspartate | cytosol_0 | 2.7.2.4 | ABI40504.1 or ABI38218.1 or ABI37733.1 or ABI38208.1 | -
L-Aspartate-4-semialdehyde:NADP+ oxidoreductase (phosphorylating) | NADPH + H+ + 4-Phospho-L-aspartate => NADP + Phosphate + L-Aspartate4-semialdehyde | cytosol_0 | 1.2.1.11 | ABI38502.1 or ABI38502.1 | -
L-Homoserine:NAD+ oxidoreductase | NAD + L-Homoserine <=> NADH + H+ + L-Aspartate4-semialdehyde | cytosol_0 | 1.1.1.3 | (ABI38218.1 or ABI40504.1) or (ABI40504.1 or ABI38218.1) | -
L-Homoserine:NADP+ oxidoreductase | NADP + L-Homoserine <=> NADPH + H+ + L-Aspartate4-semialdehyde | cytosol_0 | 1.1.1.3 | (ABI38218.1 or ABI40504.1) or (ABI40504.1 or ABI38218.1) | -
ATP:(R)-glycerate 3-phosphotransferase | ATP + Glycerate <=> ADP + H+ + 3-Phosphoglycerate | cytosol_0 | 2.7.1.31 | ABI39590.1 | -
3-Phospho-D-glycerate:NAD+ 2-oxidoreductase | NAD + 3-Phosphoglycerate <=> NADH + H+ + 3-Phosphonooxypyruvate | cytosol_0 | 1.1.1.95 | ABI37664.1 or ABI37993.1 or ABI37798.1 | -
3-Phosphoserine:2-oxoglutarate aminotransferase | 2-Oxoglutarate + phosphoserine <=> L-Glutamate + 3-Phosphonooxypyruvate | cytosol_0 | 2.6.1.52 | ABI38994.1 | -
ATP:L-homoserine O-phosphotransferase | ATP + L-Homoserine <=> ADP + H+ + O-Phospho-L-homoserine | cytosol_0 | 2.7.1.39 | ABI38219.1 | -
O phospho L homoserine phosphate lyase adding waterL threonine forming | H2O + O-Phospho-L-homoserine => Phosphate + L-Threonine | cytosol_0 | 4.2.3.1, 4.2.99.2 | ABI38220.1 | -
L threonine ammonia lyase 2 oxobutanoate forming | L-Threonine => NH3 + 2-Oxobutyrate | cytosol_0 | 4.3.1.19 | ABI37445.1 | -
L-Threonine:NAD+ oxidoreductase | NAD + L-Threonine <=> NADH + H+ + L-2-Amino-acetoacetate | cytosol_0 | 1.1.1.103 | ABI40964.1 or ABI40964.1 | -
Acetyl CoA glycine C acetyltransferase | Acetyl-CoA + Glycine <=> CoA + L-2-Amino-acetoacetate | cytosol_0 | 2.3.1.29 | ABI40963.1 | -
L threonine acetaldehyde lyase glycine forming | L-Threonine <=> Glycine + Acetaldehyde | cytosol_0 | 4.1.2.5 | ABI38287.1 | -
5,10-Methylenetetrahydrofolate:glycine hydroxymethyltransferase | H2O + Glycine + 5-10-Methylenetetrahydrofolate <=> L-Serine + Tetrahydrofolate | cytosol_0 | 2.1.2.1 | ABI38174.1 | -
L-serine ammonia-lyase | L-Serine => NH3 + Pyruvate | cytosol_0 | 4.2.1.13, 4.3.1.17, 4.3.1.19 | ABI38799.1 and ABI38799.1 | -
L-Serine:pyruvate aminotransferase | Pyruvate + L-Serine <=> L-Alanine + Hydroxypyruvate | cytosol_0 | 2.6.1.51 | ABI37446.1 and ABI37446.1 | -
L serine hydro lyase adding 1 C indol 3 ylglycerol 3 phosphate L tryptophan and glyceraldehyde 3 phosphate forming | L-Serine + Indoleglycerol phosphate => H2O + L-Tryptophan + Glyceraldehyde3-phosphate | cytosol_0 | 4.2.1.20 | (ABI38535.1 and ABI38536.1) or (ABI39256.1 or ABI40625.1) | -
S aminomethyldihydrolipoylprotein 6S tetrahydrofolate aminomethyltransferase ammonia forming | Tetrahydrofolate + S-Aminomethyldihydrolipoylprotein => NH3 + 5-10-Methylenetetrahydrofolate + Dihydrolipolprotein | cytosol_0 | 2.1.2.10 | (ABI40397.1 and ABI40396.1) or ABI39452.1 | -
dihydrolipoylprotein:NAD+ oxidoreductase | NAD + Dihydrolipolprotein <=> NADH + H+ + Lipoylprotein | cytosol_0 | 1.8.1.4 | ABI37510.1 or (ABI40396.1 and ABI40395.1) or (ABI40396.1 and unknown genes | -
glycine lipoylprotein oxidoreductase decarboxylating and acceptor aminomethylating | Glycine + H+ + Lipoylprotein => CO2 + S-Aminomethyldihydrolipoylprotein | cytosol_0 | 1.4.4.2 | ABI40395.1 | -
L-Arginine:glycine amidinotransferase | Glycine + L-Arginine <=> Ornithine + Glycocyamine | cytosol_0 | 2.1.4.1 | ABI40038.1 | -
O phospho L serine phosphohydrolase | H2O + phosphoserine => Phosphate + L-Serine | cytosol_0 | 3.1.3.3 | ABI38122.1 | -
rxn12191 | NADP + Choline <=> NADPH + H+ + Betaine aldehyde | cytosol_0 | 1.1.1.-, 1.1.1.1 | ABI39833.1 or ABI38926.1 or ABI38759.1 | -
choline dehydrogenase | NAD + Choline <=> NADH + H+ + Betaine aldehyde | cytosol_0 | 1.1.1.1 | ABI39833.1 or ABI38926.1 or ABI38759.1 | -

Subsystem: Glycine, serine and threonine metabolism